One subsystem of 16bestgem Phytophthora infestans, a genome-scale metabolic model of Phytophthora infestans: 8 reactions and 7 genes.

- pyridoxal 5'-phosphate + H2O => pyridoxal + phosphate in the cytosol. pyridoxal-5'-phosphate phosphohydrolase, encoded by (PITG_06874T0 and PITG_14976T0) or (PITG_23205T0 and PITG_22651T0).
- pyridoxal + ATP => pyridoxal 5'-phosphate + H+ + ADP in the cytosol. ATP:pyridoxal 5'-phosphotransferase, encoded by PITG_17330T0.
- dioxygen + H2O + pyridoxamine 5'-phosphate => pyridoxal 5'-phosphate + ammonium + hydrogen peroxide in the cytosol. Pyridoxamine-5'-phosphate:oxygen oxidoreductase (deaminating), encoded by (PITG_10923T0) or (PITG_13980T0).
- ATP + pyridoxine => H+ + ADP + pyridoxine 5'-phosphate in the cytosol. ATP:pyridoxal 5'-phosphotransferase, encoded by PITG_17330T0.
- dioxygen + pyridoxine 5'-phosphate => hydrogen peroxide + pyridoxal 5'-phosphate in the cytosol. Pyridoxine 5-phosphate:oxygen oxidoreductase (deaminating), encoded by (PITG_13980T0) or (PITG_10923T0).
- pyridoxine 5'-phosphate + H2O => pyridoxine + phosphate in the cytosol. pyridoxine-5'-phosphate phosphohydrolase, encoded by (PITG_06874T0 and PITG_14976T0) or (PITG_23205T0 and PITG_22651T0).
- ATP + pyridoxamine => H+ + ADP + pyridoxamine 5'-phosphate in the cytosol. ATP:pyridoxal 5'-phosphotransferase, encoded by PITG_17330T0.
- pyridoxamine 5'-phosphate + H2O => pyridoxamine + phosphate in the cytosol. pyridoxamine-5'-phosphate phosphohydrolase, encoded by (PITG_23205T0 and PITG_22651T0) or (PITG_06874T0 and PITG_14976T0).

Genes: PITG_06874T0, PITG_14976T0, PITG_23205T0, PITG_22651T0, PITG_10923T0, PITG_13980T0, PITG_17330T0

Subsystem: pyridoxal 5'-phosphate salvage II (plants)